Atrazine degradation - Pseudomonas paraeruginosa
KEGG pathway ppaa00791
Organism: Pseudomonas paraeruginosa (Prokaryotes > Bacteria > other Gammaproteobacteria > Pseudomonas)
The steps and any description are KEGG's general ones. This genome's genes are matched to them by orthology.
Only part of this genome's gene assignments is listed here.
Class: Metabolism > Xenobiotics biodegradation and metabolism

## Reactions
  Urea => CO2. Urea + H2O <=> CO2 + 2 Ammonia (R00131, EC 3.5.1.5). Catalysed by urease subunit alpha: ureC (B7D75_25330).
  Urea => HCO3-. Urea + 2 H2O <=> HCO3- + 2 Ammonia (R13420, EC 3.5.1.5). Catalysed by urease subunit alpha: ureC.
